Cardiolipin Biosynthesis CL(18:2(9Z,12Z)/22:5(4Z,7Z,10Z,13Z,16Z)/22:5(4Z,7Z,10Z,13Z,16Z)/14:0) (SMP0659179)

Organism: Rattus norvegicus
Category: Metabolite Pathway / Metabolic

Summary:
Cardiolipin (CL) is an important component of the inner mitochondrial membrane where it constitutes about 20% of the total lipid composition. It is essential for the optimal function of numerous enzymes that are involved in mitochondrial energy metabolism (Wikipedia). Cardiolipin biosynthesis occurs mainly in the mitochondria, but there also exists an alternative synthesis route for CDP-diacylglycerol that takes place in the endoplasmic reticulum. This second route may supplement this pathway. All membrane-localized enzymes are coloured dark green in the image. First, dihydroxyacetone phosphate (or glycerone phosphate) from glycolysis is used by the cytosolic enzyme glycerol-3-phosphate dehydrogenase [NAD(+)] to synthesize sn-glycerol 3-phosphate. Second, the mitochondrial outer membrane enzyme glycerol-3-phosphate acyltransferase esterifies an acyl-group to the sn-1 position of sn-glycerol 3-phosphate to form 1-acyl-sn-glycerol 3-phosphate (lysophosphatidic acid or LPA). Third, the enzyme 1-acyl-sn-glycerol-3-phosphate acyltransferase converts LPA into phosphatidic acid (PA or 1,2-diacyl-sn-glycerol 3-phosphate) by esterifying an acyl-group to the sn-2 position of the glycerol backbone. PA is then transferred to the inner mitochondrial membrane to continue cardiolipin synthesis. Fourth, magnesium-dependent phosphatidate cytidylyltransferase catalyzes the conversion of PA into CDP-diacylglycerol. Fifth, CDP-diacylglycerol--glycerol-3-phosphate 3-phosphatidyltransferase synthesizes phosphatidylglycerophosphate (PGP). Sixth, phosphatidylglycerophosphatase and protein-tyrosine phosphatase dephosphorylates PGP to form phosphatidylglycerol (PG). Last, cardiolipin synthase catalyzes the synthesis of cardiolipin by transferring a phosphatidyl group from a second CDP-diacylglycerol to PG. It requires a divalent metal cation cofactor.

References:
PMID 15057822, PMID 22673903, PMID 15489334, PMID 15632090